Yersinia pestis Pestoides F SEED model (ModelSEED/ProjectNotebooks): Choline and Betaine Uptake and Betaine Biosynthesis
Organism: Yersinia pestis Pestoides F
3 reactions and 2 genes.

1. p-Cumic alcohol:NADP+ oxidoreductase, EC 1.2.1.8
   H2O + NADP + Betaine aldehyde ⇌ NADPH + 2 H+ + BET  (cytosol)
   Genes: peg.2533

2. p-cumic alcohol:NAD+ oxidoreductase, EC 1.2.1.8
   H2O + NAD + Betaine aldehyde ⇌ NADH + 2 H+ + BET  (cytosol)
   Genes: peg.2533

3. Choline sulfate sulfohydrolase, EC 3.1.6.6
   H2O + Choline sulfate → Sulfate + H+ + Choline  (cytosol)
   Genes: peg.833